SYN (opencobra/COBRA.papers): Tryptophan metabolism
Organism: Homo sapiens
9 reactions and 14 genes.

1. 2-Oxoadipate Shuttle (Cytosol/Mitochondria)
   2-Oxoglutarate [mitochondrion] + 2-Oxoadipate [cytosol] <=> 2-Oxoglutarate [cytosol] + 2-Oxoadipate [mitochondrion]
   Genes: SLC25A21
   Evidence: PMID 11083877
   Note: SAB PMID 11083877

2. Kynurenine-Oxoglutarate Transaminase, EC 2.6.1.7
   2-Oxoglutarate + L-Kynurenine <=> H2O + L-Glutamate + Kynurenic Acid  (cytosol)
   Genes: KYAT1
   Evidence: PMID 10756023
   Note: IT - removed H[c] on right hand side

3. Melatonin:NADP Oxidoreductase, EC 1.14.14.1
   Oxygen + H+ + NADPH + Melatonin => H2O + NADP+ + 6-Hydroxymelatonin  (cytosol)
   Genes: CYP2C19 or CYP1A1 or CYP1B1 or CYP1A2
   Evidence: PMID 15616152
   Note: SAB made up name

4. RE2426, EC 3.4.21.59
   H2O + Melatonin <=> 2 H+ + 6-Hydroxymelatonin  (cytosol)
   Evidence: PMID 12044950

5. L-Tryptophan, Tetrahydrobiopterin:Oxygen Oxidoreductase (5-Hydroxylating), EC 1.14.16.4
   Oxygen + 5,6,7,8-Tetrahydrobiopterin + L-Tryptophan => 5-Hydroxy-L-Tryptophan + 4A-Hydroxytetrahydrobiopterin  (cytosol)
   Genes: TPH1 or TPH2
   Evidence: PMID 10727395, 12379098
   Note: SAB unlumped version of TRPHYDRO1

6. 5-Hydroxy-L-Tryptophan Decarboxy-Lyase, EC 4.1.1.28
   H+ + 5-Hydroxy-L-Tryptophan => CO2 + Serotonin  (cytosol)
   Genes: DDC
   Evidence: PMID 1540578

7. L-Tryptophan:Oxygen 2, 3-Oxidoreductase (Decyclizing), EC 1.13.11.11
   Oxygen + L-Tryptophan => N-Formyl-L-Kynurenine  (cytosol)
   Genes: TDO2 or IDO2 or IDO1
   Evidence: PMID 8666386

8. N-Formyl-L-Kynurenine Amidohydrolase, EC 3.5.1.9
   H2O + N-Formyl-L-Kynurenine => H+ + Formate + L-Kynurenine  (cytosol)
   Genes: AFMID

9. Acetyl Coenzyme A C-Acetyltransferase, EC 2.3.1.9
   2 Acetyl Coenzyme A <=> CoA + Acetoacetyl Coenzyme A  (cytosol)
   Genes: ACAT2
   Note: JLR- reversible form of ACACT1

Genes: SLC25A21, DDC, AFMID, CYP2C19, CYP1A1, CYP1B1, CYP1A2, TPH1, TPH2, TDO2, IDO2, IDO1, KYAT1, ACAT2